One subsystem of modelPP_Inulinase (edkerk/pcSecYeastSpecies), a genome-scale metabolic model of Komagataella phaffii GS115: 6212 reactions and 186 genes (part 14 of 29).
The model file names no subsystems; reactions are grouped by the subsystem or pathway that their identifiers have in BiGG, VMH, KEGG or MetaCyc, so a group may be only a fragment of its pathway.

2955. PAS chr2-2 0044 mature GLER COPI uncoating and fission Rer1p Ret2p Cop1p Sec27p Sec21p Bet1p
   PAS_chr2-2_0044_mature_COPI_G1 [cytoplasm] -> PAS_chr2-2_0044_mature [endoplasmic reticulum]

2956. PAS_chr2-2_0044_mature_GLER3_final demand
   PAS_chr2-2_0044_mature [endoplasmic reticulum] -> PAS_chr2-2_0044_folding [endoplasmic reticulum membrane]

2957. DASYNm_PP_no_1_fwd_complex_formation
   PAS_chr2-2_0044_folding [endoplasmic reticulum membrane] -> DASYNm_PP_no_1_fwd_complex [cytoplasm]

2958. DASYNm_PP_no_1_rvs_complex_formation
   PAS_chr2-2_0044_folding [endoplasmic reticulum membrane] -> DASYNm_PP_no_1_rvs_complex [cytoplasm]

2959. DASYN_PP_no_1_fwd_complex_formation
   PAS_chr2-2_0044_folding [endoplasmic reticulum membrane] -> DASYN_PP_no_1_fwd_complex [cytoplasm]

2960. DASYN_PP_no_1_rvs_complex_formation
   PAS_chr2-2_0044_folding [endoplasmic reticulum membrane] -> DASYN_PP_no_1_rvs_complex [cytoplasm]

2961. PAS_chr2-2_0048_Post_translation_PSTA_sec_BIP_NEFS_complex
   12 H2O [cytoplasm] + 12 ATP [cytoplasm] + PAS_chr2-2_0048_translocate_3 [cytoplasm] -> 12 H+ [cytoplasm] + 12 Phosphate [cytoplasm] + 12 ADP [cytoplasm] + PAS_chr2-2_0048 [endoplasmic reticulum]

2962. PAS_chr2-2_0048_Signal peptidase
   H2O [cytoplasm] + PAS_chr2-2_0048_translocate_3 [cytoplasm] -> PAS_chr2-2_0048 [endoplasmic reticulum] + PAS_chr2-2_0048_sp [endoplasmic reticulum]

2963. PAS_chr2-2_0048_export sp to cytosol
   PAS_chr2-2_0048_sp [endoplasmic reticulum] -> PAS_chr2-2_0048_sp [cytoplasm]

2964. PAS_chr2-2_0048_DSB_OG_M1_Survaliancecplx formation of misfoled protein_Yos9p_Hrd1p_Hrd3p
   8 Ubiquitin_for_Transfer [cytoplasm] + PAS_chr2-2_0048_DSB_OG_M1_misf_G5 [endoplasmic reticulum] -> 8 Ubiquitin [cytoplasm] + PAS_chr2-2_0048_DSB_OG_M1_misf_G6 [cytoplasm]

2965. PAS chr2-2 0048 DSB OG M1 ERAD sec Dsk2p Rad23p Png1p Uba1p complex
   PAS_chr2-2_0048_DSB_OG_M1_misf_G6 [cytoplasm] -> D-Mannose [endoplasmic reticulum] + PAS_chr2-2_0048_misfolding [cytoplasm]

2966. PAS_chr2-2_0048_DSB_OG_M1_COPII_common_ERGLA_Sec12p_Sar1p_Sec23p_Sec24p_Erv29p COPII formation
   PAS_chr2-2_0048_DSB_OG_M1_COP_coated [endoplasmic reticulum] -> PAS_chr2-2_0048_DSB_OG_M1_COP_coated [cytoplasm]

2967. PAS_chr2-2_0048_DSB_OG_M1_COPII_common_ERGLA_Ypt1p_Uso1p_Bet3p_Bet5p_Trs20p_Trs23p_Trs31p_Trs33p COPII fusion
   H2O [cytoplasm] + GTP [cytoplasm] + PAS_chr2-2_0048_DSB_OG_M1_COP_coated [cytoplasm] -> H+ [cytoplasm] + Phosphate [cytoplasm] + GDP [cytoplasm] + PAS_chr2-2_0048_DSB_OG_M1 [Golgi]

2968. PAS chr2-2 0048 DSB OG M1 GOG G1 mature transportFromGolgiToOthercompartment
   PAS_chr2-2_0048_DSB_OG_M1_GOG_G1_mature [Golgi] -> PAS_chr2-2_0048_folding [mitochondrion]

2969. AKGDam_no_2_fwd_complex_formation
   PAS_chr2-2_0048_folding [mitochondrion] -> AKGDam_no_2_fwd_complex [cytoplasm]

2970. AKGDam_no_2_rvs_complex_formation
   PAS_chr2-2_0048_folding [mitochondrion] -> AKGDam_no_2_rvs_complex [cytoplasm]

2971. GCC2am_no_2_fwd_complex_formation
   PAS_chr2-2_0048_folding [mitochondrion] -> GCC2am_no_2_fwd_complex [cytoplasm]

2972. GCC2am_no_2_rvs_complex_formation
   PAS_chr2-2_0048_folding [mitochondrion] -> GCC2am_no_2_rvs_complex [cytoplasm]

2973. GCC2cm_no_2_fwd_complex_formation
   PAS_chr2-2_0048_folding [mitochondrion] -> GCC2cm_no_2_fwd_complex [cytoplasm]

2974. GCC2cm_no_2_rvs_complex_formation
   PAS_chr2-2_0048_folding [mitochondrion] -> GCC2cm_no_2_rvs_complex [cytoplasm]

2975. GLYCLm_no_2_fwd_complex_formation
   PAS_chr2-2_0048_folding [mitochondrion] -> GLYCLm_no_2_fwd_complex [cytoplasm]

2976. GCC2bim_no_2_fwd_complex_formation
   PAS_chr2-2_0048_folding [mitochondrion] -> GCC2bim_no_2_fwd_complex [cytoplasm]

2977. AKGDbm_no_2_fwd_complex_formation
   PAS_chr2-2_0048_folding [mitochondrion] -> AKGDbm_no_2_fwd_complex [cytoplasm]

2978. GCCam_no_2_fwd_complex_formation
   PAS_chr2-2_0048_folding [mitochondrion] -> GCCam_no_2_fwd_complex [cytoplasm]

2979. GCCam_no_2_rvs_complex_formation
   PAS_chr2-2_0048_folding [mitochondrion] -> GCCam_no_2_rvs_complex [cytoplasm]

2980. GCCbim_no_2_fwd_complex_formation
   PAS_chr2-2_0048_folding [mitochondrion] -> GCCbim_no_2_fwd_complex [cytoplasm]

2981. GCCcm_no_2_fwd_complex_formation
   PAS_chr2-2_0048_folding [mitochondrion] -> GCCcm_no_2_fwd_complex [cytoplasm]

2982. GCCcm_no_2_rvs_complex_formation
   PAS_chr2-2_0048_folding [mitochondrion] -> GCCcm_no_2_rvs_complex [cytoplasm]

2983. PDHcm_no_2_fwd_complex_formation
   PAS_chr2-2_0048_folding [mitochondrion] -> PDHcm_no_2_fwd_complex [cytoplasm]

2984. PAS_chr2-2_0063_Post_translation_PSTA_sec_BIP_NEFS_complex
   7 H2O [cytoplasm] + 7 ATP [cytoplasm] + PAS_chr2-2_0063_translocate_3 [cytoplasm] -> 7 H+ [cytoplasm] + 7 Phosphate [cytoplasm] + 7 ADP [cytoplasm] + PAS_chr2-2_0063 [endoplasmic reticulum]

2985. PAS_chr2-2_0063_Signal peptidase
   H2O [cytoplasm] + PAS_chr2-2_0063_translocate_3 [cytoplasm] -> PAS_chr2-2_0063 [endoplasmic reticulum] + PAS_chr2-2_0063_sp [endoplasmic reticulum]

2986. PAS_chr2-2_0063_export sp to cytosol
   PAS_chr2-2_0063_sp [endoplasmic reticulum] -> PAS_chr2-2_0063_sp [cytoplasm]

2987. PAS_chr2-2_0063_ERADM_sec_Sbh1p_Sss1p_Ssh1p_Cdc48p_Ubx2p_Ufd1p_Npl4p_complex
   8 Ubiquitin_for_Transfer [cytoplasm] + PAS_chr2-2_0063_misf_G5 [endoplasmic reticulum] -> 8 Ubiquitin [cytoplasm] + PAS_chr2-2_0063_misf_G6 [cytoplasm]

2988. PAS_chr2-2_0063_COPII_common_ERGLA_Sec12p_Sar1p_Sec23p_Sec24p_Erv29p COPII formation
   PAS_chr2-2_0063_COP_coated [endoplasmic reticulum] -> PAS_chr2-2_0063_COP_coated [cytoplasm]

2989. PAS_chr2-2_0063_COPII_common_ERGLA_Ypt1p_Uso1p_bug1p_Bet3p_Bet5p_Trs20p_Trs23p_Trs31p_Trs33p COPII fusion
   H2O [cytoplasm] + GTP [cytoplasm] + PAS_chr2-2_0063_COP_coated [cytoplasm] -> H+ [cytoplasm] + Phosphate [cytoplasm] + GDP [cytoplasm] + PAS_chr2-2_0063 [Golgi]

2990. PAS chr2-2 0063 mature GLER COPI formation Arf1p Gea2p Rer1p Erd2p Cop1p Sec26p Sec27p Sec21p Ret2p Sec28p Ret3p
   2 H2O [cytoplasm] + 2 GTP [cytoplasm] + PAS_chr2-2_0063_mature [Golgi] -> 2 H+ [cytoplasm] + 2 Phosphate [cytoplasm] + 2 GDP [cytoplasm] + PAS_chr2-2_0063_mature_COPI_G1 [cytoplasm]

2991. PAS chr2-2 0063 mature GLER COPI uncoating and fission Rer1p Ret2p Cop1p Sec27p Sec21p Bet1p
   PAS_chr2-2_0063_mature_COPI_G1 [cytoplasm] -> PAS_chr2-2_0063_mature [endoplasmic reticulum]

2992. PAS_chr2-2_0063_mature_GLER3_final demand
   PAS_chr2-2_0063_mature [endoplasmic reticulum] -> PAS_chr2-2_0063_folding [endoplasmic reticulum membrane]

2993. ADHAPR_PP_no_1_fwd_complex_formation
   PAS_chr2-2_0063_folding [endoplasmic reticulum membrane] -> ADHAPR_PP_no_1_fwd_complex [cytoplasm]

2994. PAS_chr2-2_0065_Post_translation_PSTA_sec_BIP_NEFS_complex
   12 H2O [cytoplasm] + 12 ATP [cytoplasm] + PAS_chr2-2_0065_translocate_3 [cytoplasm] -> 12 H+ [cytoplasm] + 12 Phosphate [cytoplasm] + 12 ADP [cytoplasm] + PAS_chr2-2_0065 [endoplasmic reticulum]

2995. PAS_chr2-2_0065_Signal peptidase
   H2O [cytoplasm] + PAS_chr2-2_0065_translocate_3 [cytoplasm] -> PAS_chr2-2_0065 [endoplasmic reticulum] + PAS_chr2-2_0065_sp [endoplasmic reticulum]

2996. PAS_chr2-2_0065_export sp to cytosol
   PAS_chr2-2_0065_sp [endoplasmic reticulum] -> PAS_chr2-2_0065_sp [cytoplasm]

2997. PAS_chr2-2_0065_Survaliancecplx formation of misfoled protein_Yos9p_Hrd1p_Hrd3p
   8 Ubiquitin_for_Transfer [cytoplasm] + PAS_chr2-2_0065_misf_G5 [endoplasmic reticulum] -> 8 Ubiquitin [cytoplasm] + PAS_chr2-2_0065_misf_G6 [cytoplasm]

2998. PAS_chr2-2_0065_COPII_common_ERGLA_Sec12p_Sar1p_Sec23p_Sec24p_Erv29p COPII formation
   PAS_chr2-2_0065_COP_coated [endoplasmic reticulum] -> PAS_chr2-2_0065_COP_coated [cytoplasm]

2999. PAS_chr2-2_0065_COPII_common_ERGLA_Ypt1p_Uso1p_bug1p_Bet3p_Bet5p_Trs20p_Trs23p_Trs31p_Trs33p COPII fusion
   H2O [cytoplasm] + GTP [cytoplasm] + PAS_chr2-2_0065_COP_coated [cytoplasm] -> H+ [cytoplasm] + Phosphate [cytoplasm] + GDP [cytoplasm] + PAS_chr2-2_0065 [Golgi]

3000. PAS_chr2-2_0065_mature_Direct vacuol transit pathway_Apl6p_Aps3p_Apm3p_Apl5p_Vam3p_Clc1p_Chc1p_Arf1p_Swa2p_Vps1p
   4 H2O [cytoplasm] + 4 GTP [cytoplasm] + PAS_chr2-2_0065_mature [Golgi] -> 4 H+ [cytoplasm] + 4 Phosphate [cytoplasm] + 4 GDP [cytoplasm] + PAS_chr2-2_0065_folding [vacuolar membrane]

3001. NFORTYRt_no_1_fwd_complex_formation
   PAS_chr2-2_0065_folding [vacuolar membrane] -> NFORTYRt_no_1_fwd_complex [cytoplasm]

3002. PAS_chr2-2_0076 Signal peptidase
   H2O [cytoplasm] + PAS_chr2-2_0076_translocate_3 [cytoplasm] -> PAS_chr2-2_0076 [endoplasmic reticulum] + PAS_chr2-2_0076_sp [endoplasmic reticulum]

3003. PAS_chr2-2_0076_export sp to cytosol
   PAS_chr2-2_0076_sp [endoplasmic reticulum] -> PAS_chr2-2_0076_sp [cytoplasm]

3004. PAS chr2-2 0076 M9 ERADM sec Sbh1p Sss1p Ssh1p Cdc48p Ubx2p Ufd1p Npl4p complex
   8 Ubiquitin_for_Transfer [cytoplasm] + PAS_chr2-2_0076_M9_misf_G5 [endoplasmic reticulum] -> 8 Ubiquitin [cytoplasm] + PAS_chr2-2_0076_M9_misf_G6 [cytoplasm]

3005. PAS chr2-2 0076 M9 ERAD sec Dsk2p Rad23p Png1p Uba1p complex
   PAS_chr2-2_0076_M9_misf_G6 [cytoplasm] -> 6 N-Acetyl-D-glucosamine 1-phosphate [cytoplasm] + 21 D-Mannose [endoplasmic reticulum] + PAS_chr2-2_0076_misfolding [cytoplasm]

3006. PAS_chr2-2_0076_M8_COPII_common_ERGLA_Sec12p_Sar1p_Sec23p_Sec24p_Erv29p COPII formation
   PAS_chr2-2_0076_M8_COP_coated [endoplasmic reticulum] -> PAS_chr2-2_0076_M8_COP_coated [cytoplasm]

3007. PAS_chr2-2_0076_M8_COPII_common_ERGLA_Ypt1p_Uso1p_bug1p_Bet3p_Bet5p_Trs20p_Trs23p_Trs31p_Trs33p COPII fusion
   H2O [cytoplasm] + GTP [cytoplasm] + PAS_chr2-2_0076_M8_COP_coated [cytoplasm] -> H+ [cytoplasm] + Phosphate [cytoplasm] + GDP [cytoplasm] + PAS_chr2-2_0076_M8 [Golgi]

3008. PAS chr2-2 0076 M8 GNG G4 mature GLER COPI formation Arf1p Gea2p Rer1p Erd2p Cop1p Sec26p Sec27p Sec21p Ret2p Sec28p Ret3p
   2 H2O [cytoplasm] + 2 GTP [cytoplasm] + PAS_chr2-2_0076_M8_GNG_G4_mature [Golgi] -> 2 H+ [cytoplasm] + 2 Phosphate [cytoplasm] + 2 GDP [cytoplasm] + PAS_chr2-2_0076_M8_GNG_G4_mature_COPI_G1 [cytoplasm]

3009. PAS chr2-2 0076 M8 GNG G4 mature GLER COPI uncoating and fission Rer1p Ret2p Cop1p Sec27p Sec21p Bet1p
   PAS_chr2-2_0076_M8_GNG_G4_mature_COPI_G1 [cytoplasm] -> PAS_chr2-2_0076_mature [endoplasmic reticulum]

3010. PAS_chr2-2_0076_M8_GNG_G4_mature_GLER3_final demand
   PAS_chr2-2_0076_mature [endoplasmic reticulum] -> PAS_chr2-2_0076_folding [endoplasmic reticulum membrane]

3011. M4BET2er_no_1_fwd_complex_formation
   PAS_chr2-2_0076_folding [endoplasmic reticulum membrane] -> M4BET2er_no_1_fwd_complex [cytoplasm]

3012. M4BET2er_no_1_rvs_complex_formation
   PAS_chr2-2_0076_folding [endoplasmic reticulum membrane] -> M4BET2er_no_1_rvs_complex [cytoplasm]

3013. PAS_chr2-2_0084_Post_translation_PSTA_sec_BIP_NEFS_complex
   13 H2O [cytoplasm] + 13 ATP [cytoplasm] + PAS_chr2-2_0084_translocate_3 [cytoplasm] -> 13 H+ [cytoplasm] + 13 Phosphate [cytoplasm] + 13 ADP [cytoplasm] + PAS_chr2-2_0084 [endoplasmic reticulum]

3014. PAS_chr2-2_0084_Signal peptidase
   H2O [cytoplasm] + PAS_chr2-2_0084_translocate_3 [cytoplasm] -> PAS_chr2-2_0084 [endoplasmic reticulum] + PAS_chr2-2_0084_sp [endoplasmic reticulum]

3015. PAS_chr2-2_0084_export sp to cytosol
   PAS_chr2-2_0084_sp [endoplasmic reticulum] -> PAS_chr2-2_0084_sp [cytoplasm]

3016. PAS chr2-2 0084 OG M1 M9 ERADM sec Sbh1p Sss1p Ssh1p Cdc48p Ubx2p Ufd1p Npl4p complex
   8 Ubiquitin_for_Transfer [cytoplasm] + PAS_chr2-2_0084_OG_M1_M9_misf_G5 [endoplasmic reticulum] -> 8 Ubiquitin [cytoplasm] + PAS_chr2-2_0084_OG_M1_M9_misf_G6 [cytoplasm]

3017. PAS chr2-2 0084 OG M1 M9 ERAD sec Dsk2p Rad23p Png1p Uba1p complex
   PAS_chr2-2_0084_OG_M1_M9_misf_G6 [cytoplasm] -> 6 N-Acetyl-D-glucosamine 1-phosphate [cytoplasm] + 22 D-Mannose [endoplasmic reticulum] + PAS_chr2-2_0084_misfolding [cytoplasm]

3018. PAS_chr2-2_0084_OG_M1_M8_COPII_common_ERGLA_Sec12p_Sar1p_Sec23p_Sec24p_Erv29p COPII formation
   PAS_chr2-2_0084_OG_M1_M8_COP_coated [endoplasmic reticulum] -> PAS_chr2-2_0084_OG_M1_M8_COP_coated [cytoplasm]

3019. PAS_chr2-2_0084_OG_M1_M8_COPII_common_ERGLA_Ypt1p_Uso1p_bug1p_Bet3p_Bet5p_Trs20p_Trs23p_Trs31p_Trs33p COPII fusion
   H2O [cytoplasm] + GTP [cytoplasm] + PAS_chr2-2_0084_OG_M1_M8_COP_coated [cytoplasm] -> H+ [cytoplasm] + Phosphate [cytoplasm] + GDP [cytoplasm] + PAS_chr2-2_0084_OG_M1_M8 [Golgi]

3020. PAS chr2-2 0084 OG M1 M8 GNG G4 GOG G1 mature GLER COPI formation Arf1p Gea2p Rer1p Erd2p Cop1p Sec26p Sec27p Sec21p Ret2p Sec28p Ret3p
   2 H2O [cytoplasm] + 2 GTP [cytoplasm] + PAS_chr2-2_0084_OG_M1_M8_GNG_G4_GOG_G1_mature [Golgi] -> 2 H+ [cytoplasm] + 2 Phosphate [cytoplasm] + 2 GDP [cytoplasm] + PAS_chr2-2_0084_OG_M1_M8_GNG_G4_GOG_G1_mature_COPI_G1 [cytoplasm]

3021. PAS chr2-2 0084 OG M1 M8 GNG G4 GOG G1 mature GLER COPI uncoating and fission Rer1p Ret2p Cop1p Sec27p Sec21p Bet1p
   PAS_chr2-2_0084_OG_M1_M8_GNG_G4_GOG_G1_mature_COPI_G1 [cytoplasm] -> PAS_chr2-2_0084_mature [endoplasmic reticulum]

3022. PAS_chr2-2_0084_OG_M1_M8_GNG_G4_GOG_G1_mature_GLER3_final demand
   PAS_chr2-2_0084_mature [endoplasmic reticulum] -> PAS_chr2-2_0084_folding [endoplasmic reticulum membrane]

3023. ALKPv_no_1_fwd_complex_formation
   PAS_chr2-2_0084_folding [endoplasmic reticulum membrane] -> ALKPv_no_1_fwd_complex [cytoplasm]

3024. AKP1_no_1_fwd_complex_formation
   PAS_chr2-2_0084_folding [endoplasmic reticulum membrane] -> AKP1_no_1_fwd_complex [cytoplasm]

3025. PAS_chr2-2_0092_Post_translation_PSTA_sec_BIP_NEFS_complex
   2 H2O [cytoplasm] + 2 ATP [cytoplasm] + PAS_chr2-2_0092_translocate_3 [cytoplasm] -> 2 H+ [cytoplasm] + 2 Phosphate [cytoplasm] + 2 ADP [cytoplasm] + PAS_chr2-2_0092 [endoplasmic reticulum]

3026. PAS_chr2-2_0092_Signal peptidase
   H2O [cytoplasm] + PAS_chr2-2_0092_translocate_3 [cytoplasm] -> PAS_chr2-2_0092 [endoplasmic reticulum] + PAS_chr2-2_0092_sp [endoplasmic reticulum]

3027. PAS_chr2-2_0092_export sp to cytosol
   PAS_chr2-2_0092_sp [endoplasmic reticulum] -> PAS_chr2-2_0092_sp [cytoplasm]

3028. PAS_chr2-2_0092_Survaliancecplx formation of misfoled protein_Yos9p_Hrd1p_Hrd3p
   8 Ubiquitin_for_Transfer [cytoplasm] + PAS_chr2-2_0092_misf_G5 [endoplasmic reticulum] -> 8 Ubiquitin [cytoplasm] + PAS_chr2-2_0092_misf_G6 [cytoplasm]

3029. PAS_chr2-2_0092_COPII_common_ERGLA_Sec12p_Sar1p_Sec23p_Sec24p_Erv29p COPII formation
   PAS_chr2-2_0092_COP_coated [endoplasmic reticulum] -> PAS_chr2-2_0092_COP_coated [cytoplasm]

3030. PAS_chr2-2_0092_COPII_common_ERGLA_Ypt1p_Uso1p_Bet3p_Bet5p_Trs20p_Trs23p_Trs31p_Trs33p COPII fusion
   H2O [cytoplasm] + GTP [cytoplasm] + PAS_chr2-2_0092_COP_coated [cytoplasm] -> H+ [cytoplasm] + Phosphate [cytoplasm] + GDP [cytoplasm] + PAS_chr2-2_0092 [Golgi]

3031. PAS chr2-2 0092 mature transportFromGolgiToOthercompartment
   PAS_chr2-2_0092_mature [Golgi] -> PAS_chr2-2_0092_folding [mitochondrion]

3032. PAS_chr2-2_0094_Post_translation_PSTA_sec_BIP_NEFS_complex
   26 H2O [cytoplasm] + 26 ATP [cytoplasm] + PAS_chr2-2_0094_translocate_3 [cytoplasm] -> 26 H+ [cytoplasm] + 26 Phosphate [cytoplasm] + 26 ADP [cytoplasm] + PAS_chr2-2_0094 [endoplasmic reticulum]

3033. PAS_chr2-2_0094_Signal peptidase
   H2O [cytoplasm] + PAS_chr2-2_0094_translocate_3 [cytoplasm] -> PAS_chr2-2_0094 [endoplasmic reticulum] + PAS_chr2-2_0094_sp [endoplasmic reticulum]

3034. PAS_chr2-2_0094_export sp to cytosol
   PAS_chr2-2_0094_sp [endoplasmic reticulum] -> PAS_chr2-2_0094_sp [cytoplasm]

3035. PAS_chr2-2_0094_OG_M1_Survaliancecplx formation of misfoled protein_Yos9p_Hrd1p_Hrd3p
   8 Ubiquitin_for_Transfer [cytoplasm] + PAS_chr2-2_0094_OG_M1_misf_G5 [endoplasmic reticulum] -> 8 Ubiquitin [cytoplasm] + PAS_chr2-2_0094_OG_M1_misf_G6 [cytoplasm]

3036. PAS chr2-2 0094 OG M1 ERAD sec Dsk2p Rad23p Png1p Uba1p complex
   PAS_chr2-2_0094_OG_M1_misf_G6 [cytoplasm] -> 2 D-Mannose [endoplasmic reticulum] + PAS_chr2-2_0094_misfolding [cytoplasm]

3037. PAS_chr2-2_0094_OG_M1_COPII_common_ERGLA_Sec12p_Sar1p_Sec23p_Sec24p_Erv29p COPII formation
   PAS_chr2-2_0094_OG_M1_COP_coated [endoplasmic reticulum] -> PAS_chr2-2_0094_OG_M1_COP_coated [cytoplasm]

3038. PAS_chr2-2_0094_OG_M1_COPII_common_ERGLA_Ypt1p_Uso1p_bug1p_Bet3p_Bet5p_Trs20p_Trs23p_Trs31p_Trs33p COPII fusion
   H2O [cytoplasm] + GTP [cytoplasm] + PAS_chr2-2_0094_OG_M1_COP_coated [cytoplasm] -> H+ [cytoplasm] + Phosphate [cytoplasm] + GDP [cytoplasm] + PAS_chr2-2_0094_OG_M1 [Golgi]

3039. PAS chr2-2 0094 OG M1 GOG G1 mature transportFromGolgiToOthercompartment
   PAS_chr2-2_0094_OG_M1_GOG_G1_mature [Golgi] -> PAS_chr2-2_0094_folding [Golgi membrane]

3040. CHTNS_no_2_fwd_complex_formation
   PAS_chr2-2_0094_folding [Golgi membrane] -> CHTNS_no_2_fwd_complex [cytoplasm]

3041. PAS_chr2-2_0101_Post_translation_PSTA_sec_BIP_NEFS_complex
   17 H2O [cytoplasm] + 17 ATP [cytoplasm] + PAS_chr2-2_0101_translocate_3 [cytoplasm] -> 17 H+ [cytoplasm] + 17 Phosphate [cytoplasm] + 17 ADP [cytoplasm] + PAS_chr2-2_0101 [endoplasmic reticulum]

3042. PAS_chr2-2_0101_Signal peptidase
   H2O [cytoplasm] + PAS_chr2-2_0101_translocate_3 [cytoplasm] -> PAS_chr2-2_0101 [endoplasmic reticulum] + PAS_chr2-2_0101_sp [endoplasmic reticulum]

3043. PAS_chr2-2_0101_export sp to cytosol
   PAS_chr2-2_0101_sp [endoplasmic reticulum] -> PAS_chr2-2_0101_sp [cytoplasm]

3044. PAS_chr2-2_0101_Survaliancecplx formation of misfoled protein_Yos9p_Hrd1p_Hrd3p
   8 Ubiquitin_for_Transfer [cytoplasm] + PAS_chr2-2_0101_misf_G5 [endoplasmic reticulum] -> 8 Ubiquitin [cytoplasm] + PAS_chr2-2_0101_misf_G6 [cytoplasm]

3045. PAS_chr2-2_0101_COPII_common_ERGLA_Sec12p_Sar1p_Sec23p_Sec24p_Erv29p COPII formation
   PAS_chr2-2_0101_COP_coated [endoplasmic reticulum] -> PAS_chr2-2_0101_COP_coated [cytoplasm]

3046. PAS_chr2-2_0101_COPII_common_ERGLA_Ypt1p_Uso1p_bug1p_Bet3p_Bet5p_Trs20p_Trs23p_Trs31p_Trs33p COPII fusion
   H2O [cytoplasm] + GTP [cytoplasm] + PAS_chr2-2_0101_COP_coated [cytoplasm] -> H+ [cytoplasm] + Phosphate [cytoplasm] + GDP [cytoplasm] + PAS_chr2-2_0101 [Golgi]

3047. PAS chr2-2 0101 mature LDSV Arf1p Sec3p Sec5p Sec6p Sec8p Sec10p Sec15p Exo70p Exo84p Sec4p Chc1p Clc1p
   H2O [cytoplasm] + GTP [cytoplasm] + PAS_chr2-2_0101_mature [Golgi] -> H+ [cytoplasm] + Phosphate [cytoplasm] + GDP [cytoplasm] + PAS_chr2-2_0101_folding [cell envelope]

3048. PTRCtex2_no_1_fwd_complex_formation
   PAS_chr2-2_0101_folding [cell envelope] -> PTRCtex2_no_1_fwd_complex [cytoplasm]

3049. SPMDtex2_no_1_fwd_complex_formation
   PAS_chr2-2_0101_folding [cell envelope] -> SPMDtex2_no_1_fwd_complex [cytoplasm]

3050. Importing PAS_chr2-2_0104 into n
   PAS_chr2-2_0104_peptide [cytoplasm] -> PAS_chr2-2_0104_peptide [nucleus]

3051. export PAS_chr2-2_0104 subunit from n
   PAS_chr2-2_0104_subunit [nucleus] -> PAS_chr2-2_0104_subunit [cytoplasm]

3052. export PAS_chr2-2_0104 subunit from n
   PAS_chr2-2_0104_subunit [nucleus] -> PAS_chr2-2_0104_subunit [cytoplasm]

3053. PAS_chr2-2_0105 Signal peptidase
   H2O [cytoplasm] + PAS_chr2-2_0105_translocate_3 [cytoplasm] -> PAS_chr2-2_0105 [endoplasmic reticulum] + PAS_chr2-2_0105_sp [endoplasmic reticulum]

3054. PAS_chr2-2_0105_export sp to cytosol
   PAS_chr2-2_0105_sp [endoplasmic reticulum] -> PAS_chr2-2_0105_sp [cytoplasm]

3055. PAS_chr2-2_0105_OG_M1_Survaliancecplx formation of misfoled protein_Yos9p_Hrd1p_Hrd3p
   8 Ubiquitin_for_Transfer [cytoplasm] + PAS_chr2-2_0105_OG_M1_misf_G5 [endoplasmic reticulum] -> 8 Ubiquitin [cytoplasm] + PAS_chr2-2_0105_OG_M1_misf_G6 [cytoplasm]

3056. PAS chr2-2 0105 OG M1 ERAD sec Dsk2p Rad23p Png1p Uba1p complex
   PAS_chr2-2_0105_OG_M1_misf_G6 [cytoplasm] -> D-Mannose [endoplasmic reticulum] + PAS_chr2-2_0105_misfolding [cytoplasm]

3057. PAS_chr2-2_0105_OG_M1_COPII_common_ERGLA_Sec12p_Sar1p_Sec23p_Sec24p_Erv29p COPII formation
   PAS_chr2-2_0105_OG_M1_COP_coated [endoplasmic reticulum] -> PAS_chr2-2_0105_OG_M1_COP_coated [cytoplasm]

3058. PAS_chr2-2_0105_OG_M1_COPII_common_ERGLA_Ypt1p_Uso1p_Bet3p_Bet5p_Trs20p_Trs23p_Trs31p_Trs33p COPII fusion
   H2O [cytoplasm] + GTP [cytoplasm] + PAS_chr2-2_0105_OG_M1_COP_coated [cytoplasm] -> H+ [cytoplasm] + Phosphate [cytoplasm] + GDP [cytoplasm] + PAS_chr2-2_0105_OG_M1 [Golgi]

3059. PAS_chr2-2_0107_Post_translation_PSTA_sec_BIP_NEFS_complex
   8 H2O [cytoplasm] + 8 ATP [cytoplasm] + PAS_chr2-2_0107_translocate_3 [cytoplasm] -> 8 H+ [cytoplasm] + 8 Phosphate [cytoplasm] + 8 ADP [cytoplasm] + PAS_chr2-2_0107 [endoplasmic reticulum]

3060. PAS_chr2-2_0107_Signal peptidase
   H2O [cytoplasm] + PAS_chr2-2_0107_translocate_3 [cytoplasm] -> PAS_chr2-2_0107 [endoplasmic reticulum] + PAS_chr2-2_0107_sp [endoplasmic reticulum]

3061. PAS_chr2-2_0107_export sp to cytosol
   PAS_chr2-2_0107_sp [endoplasmic reticulum] -> PAS_chr2-2_0107_sp [cytoplasm]

3062. PAS_chr2-2_0107_M9_Survaliancecplx formation of misfoled protein_Yos9p_Hrd1p_Hrd3p
   8 Ubiquitin_for_Transfer [cytoplasm] + PAS_chr2-2_0107_M9_misf_G5 [endoplasmic reticulum] -> 8 Ubiquitin [cytoplasm] + PAS_chr2-2_0107_M9_misf_G6 [cytoplasm]

3063. PAS chr2-2 0107 M9 ERAD sec Dsk2p Rad23p Png1p Uba1p complex
   PAS_chr2-2_0107_M9_misf_G6 [cytoplasm] -> 2 N-Acetyl-D-glucosamine 1-phosphate [cytoplasm] + 7 D-Mannose [endoplasmic reticulum] + PAS_chr2-2_0107_misfolding [cytoplasm]

3064. PAS_chr2-2_0107_M8_COPII_common_ERGLA_Sec12p_Sar1p_Sec23p_Sec24p_Erv29p COPII formation
   PAS_chr2-2_0107_M8_COP_coated [endoplasmic reticulum] -> PAS_chr2-2_0107_M8_COP_coated [cytoplasm]

3065. PAS_chr2-2_0107_M8_COPII_common_ERGLA_Ypt1p_Uso1p_Bet3p_Bet5p_Trs20p_Trs23p_Trs31p_Trs33p COPII fusion
   H2O [cytoplasm] + GTP [cytoplasm] + PAS_chr2-2_0107_M8_COP_coated [cytoplasm] -> H+ [cytoplasm] + Phosphate [cytoplasm] + GDP [cytoplasm] + PAS_chr2-2_0107_M8 [Golgi]

3066. PAS chr2-2 0107 M8 GNG G4 mature HDSVI Arf1p Pep12p Swa2p Chc1p Clc1p Apl4p Apl2p Apm1p Aps1p
   H2O [cytoplasm] + GTP [cytoplasm] + PAS_chr2-2_0107_M8_GNG_G4_mature [Golgi] -> H+ [cytoplasm] + Phosphate [cytoplasm] + GDP [cytoplasm] + PAS_chr2-2_0107_M8_GNG_G4_mature [cell envelope]

3067. PAS chr2-2 0107 M8 GNG G4 mature HDSVII Vps1p Chc1p Clc1p
   H2O [cytoplasm] + GTP [cytoplasm] + PAS_chr2-2_0107_M8_GNG_G4_mature [cell envelope] -> H+ [cytoplasm] + Phosphate [cytoplasm] + GDP [cytoplasm] + PAS_chr2-2_0107_folding [extracellular]

3068. FACOAE140_no_1_fwd_complex_formation
   PAS_chr2-2_0107_folding [extracellular] -> FACOAE140_no_1_fwd_complex [cytoplasm]

3069. FACOAE160_no_1_fwd_complex_formation
   PAS_chr2-2_0107_folding [extracellular] -> FACOAE160_no_1_fwd_complex [cytoplasm]

3070. FACOAE180_no_1_fwd_complex_formation
   PAS_chr2-2_0107_folding [extracellular] -> FACOAE180_no_1_fwd_complex [cytoplasm]

3071. Importing PAS_chr2-2_0111 into m
   PAS_chr2-2_0111_peptide [cytoplasm] -> PAS_chr2-2_0111_peptide [mitochondrion]

3072. export PAS_chr2-2_0111 subunit from m
   PAS_chr2-2_0111_subunit [mitochondrion] -> PAS_chr2-2_0111_subunit [cytoplasm]

3073. export PAS_chr2-2_0111 subunit from m
   PAS_chr2-2_0111_subunit [mitochondrion] -> PAS_chr2-2_0111_subunit [cytoplasm]

3074. Importing PAS_chr2-2_0119 into m
   PAS_chr2-2_0119_peptide [cytoplasm] -> PAS_chr2-2_0119_peptide [mitochondrion]

3075. export PAS_chr2-2_0119 subunit from m
   PAS_chr2-2_0119_subunit [mitochondrion] -> PAS_chr2-2_0119_subunit [cytoplasm]

3076. export PAS_chr2-2_0119 subunit from m
   PAS_chr2-2_0119_subunit [mitochondrion] -> PAS_chr2-2_0119_subunit [cytoplasm]

3077. PAS_chr2-2_0125_Post_translation_PSTA_sec_BIP_NEFS_complex
   10 H2O [cytoplasm] + 10 ATP [cytoplasm] + PAS_chr2-2_0125_translocate_3 [cytoplasm] -> 10 H+ [cytoplasm] + 10 Phosphate [cytoplasm] + 10 ADP [cytoplasm] + PAS_chr2-2_0125 [endoplasmic reticulum]

3078. PAS_chr2-2_0125_Signal peptidase
   H2O [cytoplasm] + PAS_chr2-2_0125_translocate_3 [cytoplasm] -> PAS_chr2-2_0125 [endoplasmic reticulum] + PAS_chr2-2_0125_sp [endoplasmic reticulum]

3079. PAS_chr2-2_0125_export sp to cytosol
   PAS_chr2-2_0125_sp [endoplasmic reticulum] -> PAS_chr2-2_0125_sp [cytoplasm]

3080. PAS_chr2-2_0125_OG_M1_Survaliancecplx formation of misfoled protein_Yos9p_Hrd1p_Hrd3p
   8 Ubiquitin_for_Transfer [cytoplasm] + PAS_chr2-2_0125_OG_M1_misf_G5 [endoplasmic reticulum] -> 8 Ubiquitin [cytoplasm] + PAS_chr2-2_0125_OG_M1_misf_G6 [cytoplasm]

3081. PAS chr2-2 0125 OG M1 ERAD sec Dsk2p Rad23p Png1p Uba1p complex
   PAS_chr2-2_0125_OG_M1_misf_G6 [cytoplasm] -> D-Mannose [endoplasmic reticulum] + PAS_chr2-2_0125_misfolding [cytoplasm]

3082. PAS_chr2-2_0125_OG_M1_COPII_common_ERGLA_Sec12p_Sar1p_Sec23p_Sec24p_Erv29p COPII formation
   PAS_chr2-2_0125_OG_M1_COP_coated [endoplasmic reticulum] -> PAS_chr2-2_0125_OG_M1_COP_coated [cytoplasm]

3083. PAS_chr2-2_0125_OG_M1_COPII_common_ERGLA_Ypt1p_Uso1p_bug1p_Bet3p_Bet5p_Trs20p_Trs23p_Trs31p_Trs33p COPII fusion
   H2O [cytoplasm] + GTP [cytoplasm] + PAS_chr2-2_0125_OG_M1_COP_coated [cytoplasm] -> H+ [cytoplasm] + Phosphate [cytoplasm] + GDP [cytoplasm] + PAS_chr2-2_0125_OG_M1 [Golgi]

3084. PAS chr2-2 0125 OG M1 GOG G1 mature transportFromGolgiToOthercompartment
   PAS_chr2-2_0125_OG_M1_GOG_G1_mature [Golgi] -> PAS_chr2-2_0125_folding [Golgi membrane]

3085. BMTer_no_7_fwd_complex_formation
   PAS_chr2-2_0125_folding [Golgi membrane] -> BMTer_no_7_fwd_complex [cytoplasm]

3086. H6MTer_no_7_fwd_complex_formation
   PAS_chr2-2_0125_folding [Golgi membrane] -> H6MTer_no_7_fwd_complex [cytoplasm]

3087. H6MTer_no_7_rvs_complex_formation
   PAS_chr2-2_0125_folding [Golgi membrane] -> H6MTer_no_7_rvs_complex [cytoplasm]

3088. H6MTg_no_1_fwd_complex_formation
   PAS_chr2-2_0125_folding [Golgi membrane] -> H6MTg_no_1_fwd_complex [cytoplasm]

3089. H6MTg_no_1_rvs_complex_formation
   PAS_chr2-2_0125_folding [Golgi membrane] -> H6MTg_no_1_rvs_complex [cytoplasm]

3090. sec_MPoLII_complex_formation
   PAS_chr3_0620_folding [endoplasmic reticulum membrane] + PAS_chr2-2_0125_folding [Golgi membrane] + PAS_chr4_0103_folding [endoplasmic reticulum membrane] + PAS_chr3_0515_folding [endoplasmic reticulum membrane] + PAS_chr2-2_0185_folding [endoplasmic reticulum membrane] -> sec_MPoLII_complex [Golgi membrane]

3091. Importing PAS_chr2-2_0127 into m
   PAS_chr2-2_0127_peptide [cytoplasm] -> PAS_chr2-2_0127_peptide [mitochondrion]

3092. export PAS_chr2-2_0127 subunit from m
   PAS_chr2-2_0127_subunit [mitochondrion] -> PAS_chr2-2_0127_subunit [cytoplasm]

3093. export PAS_chr2-2_0127 subunit from m
   PAS_chr2-2_0127_subunit [mitochondrion] -> PAS_chr2-2_0127_subunit [cytoplasm]

3094. Importing PAS_chr2-2_0131 into p
   PAS_chr2-2_0131_peptide [cytoplasm] -> PAS_chr2-2_0131_peptide [peroxisome]

3095. export PAS_chr2-2_0131 subunit from p
   PAS_chr2-2_0131_subunit [peroxisome] -> PAS_chr2-2_0131_subunit [cytoplasm]

3096. export PAS_chr2-2_0131 subunit from p
   PAS_chr2-2_0131_subunit [peroxisome] -> PAS_chr2-2_0131_subunit [cytoplasm]

3097. Importing PAS_chr2-2_0149 into n
   PAS_chr2-2_0149_peptide [cytoplasm] -> PAS_chr2-2_0149_peptide [nucleus]

3098. export PAS_chr2-2_0149 subunit from n
   PAS_chr2-2_0149_subunit [nucleus] -> PAS_chr2-2_0149_subunit [cytoplasm]

3099. export PAS_chr2-2_0149 subunit from n
   PAS_chr2-2_0149_subunit [nucleus] -> PAS_chr2-2_0149_subunit [cytoplasm]

3100. PAS_chr2-2_0160_Post_translation_PSTA_sec_BIP_NEFS_complex
   12 H2O [cytoplasm] + 12 ATP [cytoplasm] + PAS_chr2-2_0160_translocate_3 [cytoplasm] -> 12 H+ [cytoplasm] + 12 Phosphate [cytoplasm] + 12 ADP [cytoplasm] + PAS_chr2-2_0160 [endoplasmic reticulum]

3101. PAS_chr2-2_0160_Signal peptidase
   H2O [cytoplasm] + PAS_chr2-2_0160_translocate_3 [cytoplasm] -> PAS_chr2-2_0160 [endoplasmic reticulum] + PAS_chr2-2_0160_sp [endoplasmic reticulum]

3102. PAS_chr2-2_0160_export sp to cytosol
   PAS_chr2-2_0160_sp [endoplasmic reticulum] -> PAS_chr2-2_0160_sp [cytoplasm]

3103. PAS_chr2-2_0160_GPI_G6_M9_Survaliancecplx formation of misfoled protein_Yos9p_Hrd1p_Hrd3p
   8 Ubiquitin_for_Transfer [cytoplasm] + PAS_chr2-2_0160_GPI_G6_M9_misf_G5 [endoplasmic reticulum] -> 8 Ubiquitin [cytoplasm] + PAS_chr2-2_0160_GPI_G6_M9_misf_G6 [cytoplasm]

3104. PAS chr2-2 0160 GPI G6 M9 ERAD sec Dsk2p Rad23p Png1p Uba1p complex
   PAS_chr2-2_0160_GPI_G6_M9_misf_G6 [cytoplasm] -> 2 N-Acetyl-D-glucosamine 1-phosphate [cytoplasm] + 7 D-Mannose [endoplasmic reticulum] + PAS_chr2-2_0160_misfolding [cytoplasm]

3105. PAS_chr2-2_0160_GPI_G6_M8_COPII_GPI_ERGLB_Sec13p_Sec31p_Sec16p_Sed4p_Sec5p_Sec17p COPII formation
   PAS_chr2-2_0160_GPI_G6_M8_GPI_G1_COP [endoplasmic reticulum] -> PAS_chr2-2_0160_GPI_G6_M8_GPI_G2_COP [cytoplasm]

3106. PAS_chr2-2_0160_GPI_G6_M8_COPII_GPI_ERGLB_Ypt1p_Uso1p_Bet3p_Bet5p_Trs20p_Trs23p_Trs31p_Trs33p_complex COPII fusion
   H2O [cytoplasm] + GTP [cytoplasm] + PAS_chr2-2_0160_GPI_G6_M8_GPI_G2_COP [cytoplasm] -> H+ [cytoplasm] + Phosphate [cytoplasm] + GDP [cytoplasm] + PAS_chr2-2_0160_GPI_G6_M8 [Golgi]

3107. PAS_chr2-2_0160_GPI_G6_M8_GNG_G4_mature_Direct vacuol transit pathway_Apl6p_Aps3p_Apm3p_Apl5p_Vam3p_Clc1p_Chc1p_Arf1p_Swa2p_Vps1p
   4 H2O [cytoplasm] + 4 GTP [cytoplasm] + PAS_chr2-2_0160_GPI_G6_M8_GNG_G4_mature [Golgi] -> 4 H+ [cytoplasm] + 4 Phosphate [cytoplasm] + 4 GDP [cytoplasm] + PAS_chr2-2_0160_folding [vacuolar membrane]

3108. GLUt7_no_1_fwd_complex_formation
   PAS_chr2-2_0160_folding [vacuolar membrane] -> GLUt7_no_1_fwd_complex [cytoplasm]

3109. ASPt7_no_1_fwd_complex_formation
   PAS_chr2-2_0160_folding [vacuolar membrane] -> ASPt7_no_1_fwd_complex [cytoplasm]

3110. GLNt7_no_4_fwd_complex_formation
   PAS_chr2-2_0160_folding [vacuolar membrane] -> GLNt7_no_4_fwd_complex [cytoplasm]

3111. Importing PAS_chr2-2_0165 into m
   PAS_chr2-2_0165_peptide [cytoplasm] -> PAS_chr2-2_0165_peptide [mitochondrion]

3112. export PAS_chr2-2_0165 subunit from m
   PAS_chr2-2_0165_subunit [mitochondrion] -> PAS_chr2-2_0165_subunit [cytoplasm]

3113. export PAS_chr2-2_0165 subunit from m
   PAS_chr2-2_0165_subunit [mitochondrion] -> PAS_chr2-2_0165_subunit [cytoplasm]

3114. Importing PAS_chr2-2_0168 into m
   PAS_chr2-2_0168_peptide [cytoplasm] -> PAS_chr2-2_0168_peptide [mitochondrion]

3115. export PAS_chr2-2_0168 subunit from m
   PAS_chr2-2_0168_subunit [mitochondrion] -> PAS_chr2-2_0168_subunit [cytoplasm]

3116. export PAS_chr2-2_0168 subunit from m
   PAS_chr2-2_0168_subunit [mitochondrion] -> PAS_chr2-2_0168_subunit [cytoplasm]

3117. PAS_chr2-2_0169_Post_translation_PSTA_sec_BIP_NEFS_complex
   2 H2O [cytoplasm] + 2 ATP [cytoplasm] + PAS_chr2-2_0169_translocate_3 [cytoplasm] -> 2 H+ [cytoplasm] + 2 Phosphate [cytoplasm] + 2 ADP [cytoplasm] + PAS_chr2-2_0169 [endoplasmic reticulum]

3118. PAS_chr2-2_0169_Signal peptidase
   H2O [cytoplasm] + PAS_chr2-2_0169_translocate_3 [cytoplasm] -> PAS_chr2-2_0169 [endoplasmic reticulum] + PAS_chr2-2_0169_sp [endoplasmic reticulum]

3119. PAS_chr2-2_0169_export sp to cytosol
   PAS_chr2-2_0169_sp [endoplasmic reticulum] -> PAS_chr2-2_0169_sp [cytoplasm]

3120. PAS_chr2-2_0169_Survaliancecplx formation of misfoled protein_Yos9p_Hrd1p_Hrd3p
   8 Ubiquitin_for_Transfer [cytoplasm] + PAS_chr2-2_0169_misf_G5 [endoplasmic reticulum] -> 8 Ubiquitin [cytoplasm] + PAS_chr2-2_0169_misf_G6 [cytoplasm]

3121. PAS_chr2-2_0169_COPII_common_ERGLA_Sec12p_Sar1p_Sec23p_Sec24p_Erv29p COPII formation
   PAS_chr2-2_0169_COP_coated [endoplasmic reticulum] -> PAS_chr2-2_0169_COP_coated [cytoplasm]

3122. PAS_chr2-2_0169_COPII_common_ERGLA_Ypt1p_Uso1p_bug1p_Bet3p_Bet5p_Trs20p_Trs23p_Trs31p_Trs33p COPII fusion
   H2O [cytoplasm] + GTP [cytoplasm] + PAS_chr2-2_0169_COP_coated [cytoplasm] -> H+ [cytoplasm] + Phosphate [cytoplasm] + GDP [cytoplasm] + PAS_chr2-2_0169 [Golgi]

3123. PAS chr2-2 0169 mature transportFromGolgiToOthercompartment
   PAS_chr2-2_0169_mature [Golgi] -> PAS_chr2-2_0169_folding [mitochondrion]

3124. PAS_chr2-2_0193_Post_translation_PSTA_sec_BIP_NEFS_complex
   9 H2O [cytoplasm] + 9 ATP [cytoplasm] + PAS_chr2-2_0193_translocate_3 [cytoplasm] -> 9 H+ [cytoplasm] + 9 Phosphate [cytoplasm] + 9 ADP [cytoplasm] + PAS_chr2-2_0193 [endoplasmic reticulum]

3125. PAS_chr2-2_0193_Signal peptidase
   H2O [cytoplasm] + PAS_chr2-2_0193_translocate_3 [cytoplasm] -> PAS_chr2-2_0193 [endoplasmic reticulum] + PAS_chr2-2_0193_sp [endoplasmic reticulum]

3126. PAS_chr2-2_0193_export sp to cytosol
   PAS_chr2-2_0193_sp [endoplasmic reticulum] -> PAS_chr2-2_0193_sp [cytoplasm]

3127. PAS chr2-2 0193 M9 ERADM sec Sbh1p Sss1p Ssh1p Cdc48p Ubx2p Ufd1p Npl4p complex
   8 Ubiquitin_for_Transfer [cytoplasm] + PAS_chr2-2_0193_M9_misf_G5 [endoplasmic reticulum] -> 8 Ubiquitin [cytoplasm] + PAS_chr2-2_0193_M9_misf_G6 [cytoplasm]

3128. PAS chr2-2 0193 M9 ERAD sec Dsk2p Rad23p Png1p Uba1p complex
   PAS_chr2-2_0193_M9_misf_G6 [cytoplasm] -> 4 N-Acetyl-D-glucosamine 1-phosphate [cytoplasm] + 14 D-Mannose [endoplasmic reticulum] + PAS_chr2-2_0193_misfolding [cytoplasm]

3129. PAS_chr2-2_0193_M8_COPII_common_ERGLA_Sec12p_Sar1p_Sec23p_Sec24p_Erv29p COPII formation
   PAS_chr2-2_0193_M8_COP_coated [endoplasmic reticulum] -> PAS_chr2-2_0193_M8_COP_coated [cytoplasm]

3130. PAS_chr2-2_0193_M8_COPII_common_ERGLA_Ypt1p_Uso1p_bug1p_Bet3p_Bet5p_Trs20p_Trs23p_Trs31p_Trs33p COPII fusion
   H2O [cytoplasm] + GTP [cytoplasm] + PAS_chr2-2_0193_M8_COP_coated [cytoplasm] -> H+ [cytoplasm] + Phosphate [cytoplasm] + GDP [cytoplasm] + PAS_chr2-2_0193_M8 [Golgi]

3131. PAS chr2-2 0193 M8 GNG G4 mature GLER COPI formation Arf1p Gea2p Rer1p Erd2p Cop1p Sec26p Sec27p Sec21p Ret2p Sec28p Ret3p
   2 H2O [cytoplasm] + 2 GTP [cytoplasm] + PAS_chr2-2_0193_M8_GNG_G4_mature [Golgi] -> 2 H+ [cytoplasm] + 2 Phosphate [cytoplasm] + 2 GDP [cytoplasm] + PAS_chr2-2_0193_M8_GNG_G4_mature_COPI_G1 [cytoplasm]

3132. PAS chr2-2 0193 M8 GNG G4 mature GLER COPI uncoating and fission Rer1p Ret2p Cop1p Sec27p Sec21p Bet1p
   PAS_chr2-2_0193_M8_GNG_G4_mature_COPI_G1 [cytoplasm] -> PAS_chr2-2_0193_mature [endoplasmic reticulum]

3133. PAS_chr2-2_0193_M8_GNG_G4_mature_GLER3_final demand
   PAS_chr2-2_0193_mature [endoplasmic reticulum] -> PAS_chr2-2_0193_folding [endoplasmic reticulum membrane]

3134. CERS116_no_1_fwd_complex_formation
   PAS_chr2-2_0193_folding [endoplasmic reticulum membrane] -> CERS116_no_1_fwd_complex [cytoplasm]

3135. CERS118_no_1_fwd_complex_formation
   PAS_chr2-2_0193_folding [endoplasmic reticulum membrane] -> CERS118_no_1_fwd_complex [cytoplasm]

3136. CERS124_no_2_fwd_complex_formation
   PAS_chr2-2_0193_folding [endoplasmic reticulum membrane] -> CERS124_no_2_fwd_complex [cytoplasm]

3137. CERS126_no_2_fwd_complex_formation
   PAS_chr2-2_0193_folding [endoplasmic reticulum membrane] -> CERS126_no_2_fwd_complex [cytoplasm]

3138. CERS224_no_2_fwd_complex_formation
   PAS_chr2-2_0193_folding [endoplasmic reticulum membrane] -> CERS224_no_2_fwd_complex [cytoplasm]

3139. CERS226_no_2_fwd_complex_formation
   PAS_chr2-2_0193_folding [endoplasmic reticulum membrane] -> CERS226_no_2_fwd_complex [cytoplasm]

3140. PAS_chr2-2_0201_Post_translation_PSTA_sec_BIP_NEFS_complex
   13 H2O [cytoplasm] + 13 ATP [cytoplasm] + PAS_chr2-2_0201_translocate_3 [cytoplasm] -> 13 H+ [cytoplasm] + 13 Phosphate [cytoplasm] + 13 ADP [cytoplasm] + PAS_chr2-2_0201 [endoplasmic reticulum]

3141. PAS_chr2-2_0201_Signal peptidase
   H2O [cytoplasm] + PAS_chr2-2_0201_translocate_3 [cytoplasm] -> PAS_chr2-2_0201 [endoplasmic reticulum] + PAS_chr2-2_0201_sp [endoplasmic reticulum]

3142. PAS_chr2-2_0201_export sp to cytosol
   PAS_chr2-2_0201_sp [endoplasmic reticulum] -> PAS_chr2-2_0201_sp [cytoplasm]

3143. PAS_chr2-2_0201_M9_Survaliancecplx formation of misfoled protein_Yos9p_Hrd1p_Hrd3p
   8 Ubiquitin_for_Transfer [cytoplasm] + PAS_chr2-2_0201_M9_misf_G5 [endoplasmic reticulum] -> 8 Ubiquitin [cytoplasm] + PAS_chr2-2_0201_M9_misf_G6 [cytoplasm]

3144. PAS chr2-2 0201 M9 ERAD sec Dsk2p Rad23p Png1p Uba1p complex
   PAS_chr2-2_0201_M9_misf_G6 [cytoplasm] -> 4 N-Acetyl-D-glucosamine 1-phosphate [cytoplasm] + 14 D-Mannose [endoplasmic reticulum] + PAS_chr2-2_0201_misfolding [cytoplasm]

3145. PAS_chr2-2_0201_M8_COPII_common_ERGLA_Sec12p_Sar1p_Sec23p_Sec24p_Erv29p COPII formation
   PAS_chr2-2_0201_M8_COP_coated [endoplasmic reticulum] -> PAS_chr2-2_0201_M8_COP_coated [cytoplasm]

3146. PAS_chr2-2_0201_M8_COPII_common_ERGLA_Ypt1p_Uso1p_bug1p_Bet3p_Bet5p_Trs20p_Trs23p_Trs31p_Trs33p COPII fusion
   H2O [cytoplasm] + GTP [cytoplasm] + PAS_chr2-2_0201_M8_COP_coated [cytoplasm] -> H+ [cytoplasm] + Phosphate [cytoplasm] + GDP [cytoplasm] + PAS_chr2-2_0201_M8 [Golgi]

3147. PAS chr2-2 0201 M8 GNG G4 mature transportFromGolgiToOthercompartment
   PAS_chr2-2_0201_M8_GNG_G4_mature [Golgi] -> PAS_chr2-2_0201_folding [Golgi membrane]

3148. G13MTg_no_2_fwd_complex_formation
   PAS_chr2-2_0201_folding [Golgi membrane] -> G13MTg_no_2_fwd_complex [cytoplasm]

3149. G16MTg_no_2_fwd_complex_formation
   PAS_chr2-2_0201_folding [Golgi membrane] -> G16MTg_no_2_fwd_complex [cytoplasm]

3150. G12MT1g_no_2_fwd_complex_formation
   PAS_chr2-2_0201_folding [Golgi membrane] -> G12MT1g_no_2_fwd_complex [cytoplasm]

3151. G12MT2g_no_2_fwd_complex_formation
   PAS_chr2-2_0201_folding [Golgi membrane] -> G12MT2g_no_2_fwd_complex [cytoplasm]

3152. Importing PAS_chr2-2_0209 into m
   PAS_chr2-2_0209_peptide [cytoplasm] -> PAS_chr2-2_0209_peptide [mitochondrion]

3153. export PAS_chr2-2_0209 subunit from m
   PAS_chr2-2_0209_subunit [mitochondrion] -> PAS_chr2-2_0209_subunit [cytoplasm]

3154. export PAS_chr2-2_0209 subunit from m
   PAS_chr2-2_0209_subunit [mitochondrion] -> PAS_chr2-2_0209_subunit [cytoplasm]

3155. PAS_chr2-2_0220_Post_translation_PSTA_sec_BIP_NEFS_complex
   5 H2O [cytoplasm] + 5 ATP [cytoplasm] + PAS_chr2-2_0220_translocate_3 [cytoplasm] -> 5 H+ [cytoplasm] + 5 Phosphate [cytoplasm] + 5 ADP [cytoplasm] + PAS_chr2-2_0220 [endoplasmic reticulum]

3156. PAS_chr2-2_0220_Signal peptidase
   H2O [cytoplasm] + PAS_chr2-2_0220_translocate_3 [cytoplasm] -> PAS_chr2-2_0220 [endoplasmic reticulum] + PAS_chr2-2_0220_sp [endoplasmic reticulum]

3157. PAS_chr2-2_0220_export sp to cytosol
   PAS_chr2-2_0220_sp [endoplasmic reticulum] -> PAS_chr2-2_0220_sp [cytoplasm]

3158. PAS_chr2-2_0220_OG_M1_Survaliancecplx formation of misfoled protein_Yos9p_Hrd1p_Hrd3p
   8 Ubiquitin_for_Transfer [cytoplasm] + PAS_chr2-2_0220_OG_M1_misf_G5 [endoplasmic reticulum] -> 8 Ubiquitin [cytoplasm] + PAS_chr2-2_0220_OG_M1_misf_G6 [cytoplasm]

Subsystem: Transport